v7_tac125_gg_growth_bounds (mdziurzynski/tac125_to_pytfa): Glycerophospholipid metabolism
Organism: an organism or community that the file does not name
10 reactions and 10 genes.
The model file names no subsystems; reactions are grouped by the subsystem or pathway that their identifiers have in BiGG, VMH, KEGG or MetaCyc, so a group may be only a fragment of its pathway.

- H2O + Glycerophosphoethanolamine <-> Glycerol-3-phosphate + Aminoethanol in the cytosol. sn-Glycero-3-phosphoethanolamine glycerophosphohydrolase (EC 3.1.4.46), encoded by PSHA_RS12225 or PSHA_RS10795.
- NAD + Glycerol-3-phosphate <-> NADH + H+ + Glycerone-phosphate in the cytosol. sn-Glycerol-3-phosphate:NAD+ 2-oxidoreductase (EC 1.1.1.8), encoded by PSHA_RS01835.
- FAD + Glycerol-3-phosphate <-> Glycerone-phosphate + FADH2 in the cytosol. sn-Glycerol-3-phosphate:(acceptor) 2-oxidoreductase (EC 1.1.99.5), encoded by PSHA_RS00950.
- NADP + Glycerol-3-phosphate <-> NADPH + H+ + Glycerone-phosphate in the cytosol. sn-Glycerol-3-phosphate:NADP+ 2-oxidoreductase (EC 1.1.1.94), encoded by PSHA_RS01835.
- H2O + Glycerophosphocholine <-> Glycerol-3-phosphate + Choline in the cytosol. sn-Glycero-3-phosphocholine glycerophosphohydrolase (EC 3.1.4.46), encoded by PSHA_RS12225 or PSHA_RS10795.
- Glycerol-3-phosphate + CDP-diacylglycerol <-> CMP + Phosphatidylglycerophosphate in the cytosol. CDPdiacylglycerol:sn-glycerol-3-phosphate 3-phosphatidyltransferase (EC 2.7.8.5), encoded by PSHA_RS15945 and PSHA_RS09455.
- H2O + Phosphatidylglycerophosphate <-> Phosphate + H+ + Phosphatidylglycerol in the cytosol. from Phosphatidylglycerophosphate to Phosphatidylglycerol (EC 3.1.3.27), encoded by PSHA_RS11665.
- H+ + ps_BS <-> CO2 + Phosphatidylethanolamine in the cytosol. Phospatidylserine to Phosphatidylethanolamine (EC 4.1.1.65), encoded by PSHA_RS02355.
- H2O + Phosphatidylethanolamine <-> Carboxylic acid + L-1-Lysophosphatidylethanolamine + H+ in the cytosol. cpd11456 to  2-Acyl-sn-glycero-3-phosphoethanolamine (cpd03557) (EC 3.1.1.32), encoded by PSHA_RS00885.
- CTP + 1,2-diacyl-sn-glycerol 3-phosphate <-> PPi + CDP-diacylglycerol in the cytosol. 1,2-Diacyl-sn-glycerol-3-phosphate to CDP-1,2-diacylglycerol (EC 2.7.7.41), encoded by PSHA_RS10035.